HalomonasModelFBC (EnuhBlaise/Halomonas-elongata-Genome-Scale-Model): Cysteine Metabolism
Organism: Halomonas
13 reactions and 20 genes.
The model file names no subsystems; reactions are grouped by the subsystem or pathway that their identifiers have in BiGG, VMH, KEGG or MetaCyc, so a group may be only a fragment of its pathway.

1. Alanyl aminopeptidase (cys-gly) (AMPTASECG), EC 3.4.13.18
   Cys-Gly + H2O → L-Cysteine + Glycine  (cytosol)
   Genes: fig_2745_489_peg_1116 or fig_2745_489_peg_2257 or fig_2745_489_peg_285 or fig_2745_489_peg_3756

2. Cysteine Desulfhydrase (CYSDS), EC 4.4.1.8
   L-Cysteine + H2O → Hydrogen sulfide + Ammonium + Pyruvate  (cytosol)
   Genes: fig_2745_489_peg_3823

3. Cysteine synthase (CYSS), EC 2.5.1.65
   O-Acetyl-L-serine + Hydrogen sulfide → Acetate + L-Cysteine + H+  (cytosol)
   Genes: fig_2745_489_peg_3587

4. Cysteine desulfurase (CYSDSF)
   L-Cysteine → L-Alanine + Sulfur  (cytosol)
   Genes: fig_2745_489_peg_285

5. Sulfate adenyltransferase (SADT2), EC 2.7.7.4
   ATP + GTP + H2O + Sulfate → Adenosine 5'-phosphosulfate + GDP + Phosphate + Diphosphate  (cytosol)
   Genes: fig_2745_489_peg_2429 or fig_2745_489_peg_2997 or (fig_2745_489_peg_2997 and fig_2745_489_peg_2999)

6. Adenylyl-sulfate kinase (ADSK), EC 2.7.1.25
   Adenosine 5'-phosphosulfate + ATP → ADP + H+ + 3'-Phosphoadenylyl sulfate  (cytosol)
   Genes: fig_2745_489_peg_1151

7. Phosphoadenylyl-sulfate reductase (thioredoxin) (PAPSR), EC 1.8.4.8
   3'-Phosphoadenylyl sulfate + Reduced thioredoxin → 2 H+ + Adenosine 3',5'-bisphosphate + Sulfite + Oxidized thioredoxin  (cytosol)
   Genes: fig_2745_489_peg_3849 or fig_2745_489_peg_3851 or (fig_2745_489_peg_2902 and fig_2745_489_peg_3849) or (fig_2745_489_peg_3849 and fig_2745_489_peg_3851)

8. 3',5'-bisphosphate nucleotidase (BPNT), EC 3.1.3.7
   H2O + Adenosine 3',5'-bisphosphate → AMP + Phosphate  (cytosol)
   Genes: fig_2745_489_peg_1640

9. Sulfite reductase  NADPH2 (SULR), EC 1.8.1.2
   5 H+ + 3 NADPH + Sulfite → 3 H2O + Hydrogen sulfide + 3 NADP+  (cytosol)
   Genes: fig_2745_489_peg_2107

10. Phosphoadenylyl-sulfate reductase (glutaredoxin) (PAPSR2), EC 1.8.4.8
   Glutaredoxin (reduced) + 3'-Phosphoadenylyl sulfate → Glutaredoxin (oxidized) + 2 H+ + Adenosine 3',5'-bisphosphate + Sulfite  (cytosol)
   Genes: fig_2745_489_peg_2853 or fig_2745_489_peg_3812 or fig_2745_489_peg_3849 or (fig_2745_489_peg_2853 and fig_2745_489_peg_3849) or (fig_2745_489_peg_3812 and fig_2745_489_peg_3849)

11. Serine O-acetyltransferase (SERAT), EC 2.3.1.30
   Acetyl-CoA + L-Serine ⇌ O-Acetyl-L-serine + CoA  (cytosol)
   Genes: fig_2745_489_peg_283 or fig_2745_489_peg_3945

12. O-acetyl-L-serine sulfhydrylase (SLCYSS), EC 2.5.1.47
   O-Acetyl-L-serine + Thiosulfate → Acetate + S-Sulfo-L-cysteine  (cytosol)
   Genes: fig_2745_489_peg_1780 or fig_2745_489_peg_3587

13. S-sulfo-L-cysteine sulfite lyase (SCYSSL)
   2 Reduced glutathione + S-Sulfo-L-cysteine → L-Cysteine + Oxidized glutathione + H+ + Sulfite  (cytosol)

Genes: fig_2745_489_peg_1151, fig_2745_489_peg_1116, fig_2745_489_peg_2257, fig_2745_489_peg_285, fig_2745_489_peg_3756, fig_2745_489_peg_1640, fig_2745_489_peg_3823, fig_2745_489_peg_3587, fig_2745_489_peg_3849, fig_2745_489_peg_3851, fig_2745_489_peg_2902, fig_2745_489_peg_2853, fig_2745_489_peg_3812, fig_2745_489_peg_2429, fig_2745_489_peg_2997, fig_2745_489_peg_2999, fig_2745_489_peg_283, fig_2745_489_peg_3945, fig_2745_489_peg_1780, fig_2745_489_peg_2107